One carbon pool by folate in Yarrowia lipolytica CLIB122
Subsystem of blankName (bioengtaltech/eciYali5-GEM), a genome-scale metabolic model of Yarrowia lipolytica CLIB122. It holds 14 reactions and 10 genes.

1. methylenetetrahydrofolate dehydrogenase (NAD) (731)
   NAD + 5,10-methylenetetrahydrofolate -> H+_p+1 + NADH + 5,10-methenyl-THF  (cytoplasm)
   Genes: YALI0B12078g

2. methenyltetrahydrofolate cyclohydrolase (725)
   5,10-methenyl-THF + H2O <-> H+_p+1 + 10-formyl-THF  (cytoplasm)
   Genes: YALI0E01056g or YALI0F30745g

3. 5,10-methylenetetrahydrofolate reductase (NADPH) (80)
   2 H+_p+1 + 5,10-methylenetetrahydrofolate + NADPH -> 5-methyltetrahydrofolate + NADP(+)  (cytoplasm)
   Genes: YALI0B14465g or YALI0B00572g

4. methylenetetrahydrofolate dehydrogenase (NADP) (732)
   5,10-methylenetetrahydrofolate + NADP(+) <-> 5,10-methenyl-THF + NADPH  (cytoplasm)
   Genes: YALI0E01056g or YALI0F30745g

5. phosphoribosylglycinamide formyltransferase 1 (iYL0459)
   5,10-methenyl-THF + H2O + 5-phospho-ribosyl-glycineamide -> 2 H+_p+1 + 5'-phosphoribosyl-N-formylglycineamide + THF  (cytoplasm)
   Genes: YALI1D03865g

6. dihydrofolate:NADP+ oxidoreductase (R02236)
   NADP(+) + dihydrofolic acid <-> H+_p+1 + NADPH + THF  (cytoplasm)
   Genes: YALI0C12771g Closed in the default model.

7. formate-tetrahydrofolate ligase (446)
   ATP + formate + THF -> ADP + phosphate + 10-formyl-THF  (cytoplasm)
   Genes: YALI0E01056g or YALI0F30745g

8. methylenetetrahydrofolate dehydrogenase (NADP) (733)
   5,10-methylenetetrahydrofolate + NADP(+) <-> NADPH + 5,10-methenyl-THF  (mitochondrion)
   Genes: YALI0E01056g or YALI0F30745g

9. tetrahydrofolate aminomethyltransferase (1030)
   H2O + 5,10-methenyl-THF -> H+_p+1 + 5-formyltetrahydrofolic acid  (mitochondrion)
   Genes: YALI0F02849g

10. methenyltetrahydrifikate cyclohydrolase (724)
   H2O + 5,10-methenyl-THF <-> H+_p+1 + 10-formyl-THF  (mitochondrion)
   Genes: YALI0E01056g or YALI0F30745g

11. dihydrofolate:NADP+ oxidoreductase (R02236_1)
   NADP(+) + dihydrofolic acid <-> THF + NADPH + H+_p+1  (mitochondrion)
   Genes: YALI0C12771g Closed in the default model.

12. formate-tetrahydrofolate ligase (447)
   THF + ATP + formate -> ADP + 10-formyl-THF + phosphate  (mitochondrion)
   Genes: YALI0E01056g or YALI0F30745g

13. methionyl-tRNA formyltransferase (728)
   10-formyl-THF + Met-tRNA(Met)_C20H30N6O11PSR(C5H8O6PR)n -> THF + H+_p+1 + fMet-tRNA(fMet)  (mitochondrion)
   Genes: YALI0F06820g

14. 5-formethyltetrahydrofolate cyclo-ligase (84)
   ATP + 5-formyltetrahydrofolic acid -> ADP + 5,10-methenyl-THF + phosphate  (cytoplasm)
   Genes: YALI0D01309g

Genes: YALI0F02849g, YALI0E01056g, YALI0F30745g, YALI0F06820g, YALI0B12078g, YALI0B14465g, YALI0B00572g, YALI0D01309g, YALI0C12771g, YALI1D03865g